AGORA2 Streptococcus pneumoniae GA02714: Reactions with no subsystem
Organism: Streptococcus pneumoniae GA02714
4 reactions and 5 genes.

reaction | equation | compartment | EC | gene rule | PMID
ATPS4: ATP synthase (four protons for one ATP) | ADP [cytosol] + 4 H+ [extracellular space] + phosphate [cytosol] -> ATP [cytosol] + H2O [cytosol] + 3 H+ [cytosol] | several | 3.6.3.14 | CN53_RS11045 and CN53_RS11040 and unknown gene and CN53_RS11060 and unknown genes and CN53_RS11050 and unknown gene and CN53_RS11055 | -
TMAOR1: Trimethylamine N-oxide reductase (menaquinol 8) | H+ + Menaquinol 8 + Trimethylamine N-oxide -> H2O + Menaquinone 8 + trimethylamine | cytosol | 1.6.6.9 | - | -
bio1 | 0.0079397 10-Formyltetrahydrofolate + 0.0079397 2-Demethylmenaquinone 8 + 0.0079397 5-Methyltetrahydrofolate + 0.0079397 acyl carrier protein + 0.0018061 Peptidoglycan polymer (n subunits) + 0.0079397 Adenosylcobalamin + 0.0018061 Anteisoheptadecanoyllipoteichoic acid (n=24), linked, unsubstituted + 0.0018061 Anteisoheptadecanoyllipoteichoic acid (n=24), linked, N-acetyl-D-glucosamine + 0.0018061 Anteisoheptadecanoyllipoteichoic acid (n=24), linked, D-alanine substituted + 0.0018061 Anteisoheptadecanoyllipoteichoic acid (n=24), linked, glucose substituted + 0.26756 L-alanine + 0.0079397 S-Adenosyl-L-methionine + 0.1934 L-arginine + 0.14833 L-asparagine + 0.14833 L-aspartate + 41.2914 ATP + 0.0079397 calcium(2+) + 0.0079397 Chloride + 0.0085871 cardiolipin (tetraoctadecanoyl, n-C18:0) + 0.0085871 cardiolipin (14-methyl-hexadecanoyl, anteiso-C17) + 0.0085871 cardiolipin (15-methyl-hexadecanoyl, iso-C17) + 0.0079397 CoA + 0.0079397 Co2+ + 0.026124 CTP + 0.0079397 Cu2+ + 0.056954 L-cysteine + 0.016206 dATP + 0.01067 dCTP + 0.01067 dGTP + DNA replication + 0.016206 dTTP + 0.0079397 FAD + 0.0079397 Fe2+ + 0.0079397 Fe3+ + 0.261 L-glutamine + 0.261 L-glutamate + 0.40933 Glycine + 0.0018061 glycerol teichoic acid (n=45), linked, unsubstituted + 0.0018061 glycerol teichoic acid (n=45), linked, D-ala substituted + 0.0018061 glycerol teichoic acid (n=45), linked, glucose substituted + 0.0079397 Reduced glutathione + 0.042403 GTP + 41.257 H+ + 0.081948 L-histidine + 0.0018061 Isoheptadecanoyllipoteichoic acid (n=24), linked, unsubstituted + 0.0018061 Isoheptadecanoyllipoteichoic acid (n=24), linked, N-acetyl-D-glucosamine + 0.0018061 Isoheptadecanoyllipoteichoic acid (n=24), linked, D-alanine substituted + 0.0018061 Isoheptadecanoyllipoteichoic acid (n=24), linked, glucose substituted + 0.27043 L-isoleucine + 0.0079397 potassium + 0.34746 L-leucine + 0.3237 L-lysine + 0.1135 L-methionine + 0.0079397 magnesium + 0.0079397 Mn2+ + 0.0079397 Menaquinone 8 + 0.0079397 NAD+ + 0.0079397 NADP+ + 0.0085871 phosphatidylethanolamine (dioctadecanoyl, n-C18:0) + 0.0085871 Phosphatidylethanolamine (14-methyl-hexadecanoyl, anteiso-C17) + 0.0085871 Phosphatidylethanolamine (15-methyl-hexadecanoyl, iso-C17) + 0.0085871 Phosphatidylglycerol (dioctadecanoyl, n-C18:0) + 0.0085871 Phosphatidylglycerol (14-methyl-hexadecanoyl, anteiso-C17) + 0.0085871 Phosphatidylglycerol (15-methyl-hexadecanoyl, iso-C17) + 0.17619 L-phenylalanine + 0.0079397 Protoheme + 0.16103 L-proline + Protein biosynthesis + 0.0079397 Putrescine + 0.0079397 Pyridoxal 5-phosphate + 0.0079397 Ubiquinone-8 + 0.0079397 Riboflavin + RNA transcription + 0.21675 L-serine + 0.0079397 Siroheme + 0.0079397 sulfate + 0.0079397 Spermidine + 0.0018061 Stearoyllipoteichoic acid (n=24), linked, unsubstituted + 0.0018061 Stearoyllipoteichoic acid (n=24), linked, N-acetyl-D-glucosamine + 0.0018061 Stearoyllipoteichoic acid (n=24), linked, D-alanine substituted + 0.0018061 Stearoyllipoteichoic acid (n=24), linked, glucose substituted + 0.0018061 minor teichoic acid (acetylgalactosamine glucose phosphate, n=30) + 0.0079397 5,6,7,8-Tetrahydrofolate + 0.0079397 Thiamine diphosphate + 0.18684 L-threonine + 0.054496 L-tryptophan + 0.11104 L-tyrosine + 0.0018061 Undecaprenyl diphosphate + 0.028225 UTP + 0.30772 L-valine + 0.0079397 Zinc -> 0.0072242 Peptidoglycan polymer (n-1 subunits) + 41.257 ADP + 0.0079397 apoprotein + Produced biomass + 0.0079397 Cobinamide + 0.0079397 5,6-Dimethylbenzimidazole + 45.354 H2O + 41.2491 phosphate + 0.1849 Diphosphate | cytosol | - | - | -
TMAOR2: Trimethylamine N-oxide reductase (demethylmenaquinol 8) | 2-Demethylmenaquinol 8 + H+ + Trimethylamine N-oxide -> 2-Demethylmenaquinone 8 + H2O + trimethylamine | cytosol | 1.6.6.9 | - | -